One subsystem of Lactobacillus plantarum subsp. plantarum ATCC 14917 (Tjmoutinho/Lactobacillus), a genome-scale metabolic model of Lactiplantibacillus plantarum subsp. plantarum ATCC 14917 = JCM 1149 = CGMCC 1.2437: 7 reactions and 8 genes.
The model file names no subsystems; reactions are grouped by the subsystem or pathway that their identifiers have in BiGG, VMH, KEGG or MetaCyc, so a group may be only a fragment of its pathway.

reaction | equation | compartment | EC | gene rule | PMID
L-Tyrosine:2-oxoglutarate aminotransferase | 2-Oxoglutarate + L-Tyrosine <=> L-Glutamate + p-hydroxyphenylpyruvate | cytosol | 2.6.1.1, 2.6.1.5, 2.6.1.57 | (525338_._3_._peg_._1440 or 525338_._3_._peg_._1877 or 525338_._3_._peg_._1879 or 525338_._3_._peg_._2324 or 525338_._3_._peg_._833 or 525338_._3_._peg_._834 or 525338_._3_._peg_._919) or 525338_._3_._peg_._976 | -
S-adenosyl-L-methionine:3-(all-trans-octaprenyl)benzene-1,2-diol 2-O-methyltransferase | S-Adenosyl-L-methionine + 2-Octaprenyl-6-hydroxyphenol => S-Adenosyl-homocysteine + H+ + 2-Octaprenyl-6-methoxyphenol | cytosol | 2.1.1.222 | - | -
rxn03397_c | S-Adenosyl-L-methionine + 2-Octaprenyl-6-methoxy-1,4-benzoquinone => S-Adenosyl-homocysteine + H+ + 2-Octaprenyl-3-methyl-6-methoxy-1,4-benzoquinone | cytosol | 2.1.1.201 | - | -
2-Octaprenyl-3-methyl-6-methoxy-1,4-benzoquinone ,NADPH2:oxygen oxidoreductase | NADPH + O2 + H+ + 2-Octaprenyl-3-methyl-6-methoxy-1,4-benzoquinone => H2O + NADP + 2-Octaprenyl-3-methyl-5-hydroxy-6-methoxy-1,4-benzoquinone | cytosol | 1.14.13.- | - | -
3-demethylubiquinone-9 3-o-methyltransferase | S-Adenosyl-L-methionine + 2-Octaprenyl-3-methyl-5-hydroxy-6-methoxy-1,4-benzoquinone => S-Adenosyl-homocysteine + H+ + Ubiquinone-8 | cytosol | 2.1.1.64 | - | -
all-trans-octaprenyl-diphosphate:4-hydroxybenzoate 3-octaprenyltransferase | 4-Hydroxybenzoate + Farnesylfarnesylgeraniol => PPi + H+ + 3-Octaprenyl-4-hydroxybenzoate | cytosol | 2.5.1.-, 2.5.1.39 | - | -
3-octaprenyl-4-hydroxybenzoate carboxy-lyase | H+ + 3-Octaprenyl-4-hydroxybenzoate => CO2 + 2-Octaprenylphenol | cytosol | 4.1.1.- | - | -

Subsystem: Ubiquinone and other terpenoid-quinone biosynthesis